# De Novo Triacylglycerol Biosynthesis TG(16:0/20:5(5Z,8Z,11Z,14Z,17Z)/20:4(5Z,8Z,11Z,14Z)) (PW134613)

Organism: Mus musculus
Category: Metabolic
Propagated by homology from PW019060

## Reactions among these elements
1. Dihydroxyacetone phosphate + NADH => Glycerol 3-phosphate + NAD; enzyme: Glycerol-3-phosphate dehydrogenase [NAD(+)], cytoplasmic (Gpd1)
2. LysoPA(16:0/0:0) + Eicosapentaenoyl-CoA => Coenzyme A + PA(16:0/20:5(5Z,8Z,11Z,14Z,17Z)); enzyme: 1-Acyl-sn-glycerol-3-phosphate acyltransferase (Agpat2)
3. PA(16:0/20:5(5Z,8Z,11Z,14Z,17Z)) + Water => DG(16:0/20:5(5Z,8Z,11Z,14Z,17Z)/0:0) + Phosphate; enzyme: Phosphatidate phosphatase (Lpin1)
4. DG(16:0/20:5(5Z,8Z,11Z,14Z,17Z)/0:0) + Arachidonyl-CoA => TG(16:0/20:5(5Z,8Z,11Z,14Z,17Z)/20:4(5Z,8Z,11Z,14Z)) + Coenzyme A; enzyme: Diacylglycerol O-acyltransferase

## Proteins
Glycerol-3-phosphate dehydrogenase [NAD(+)], cytoplasmic (Gpd1, P13707)

## Metabolites
Arachidonyl-CoA; Coenzyme A; DG(16:0/20:5(5Z,8Z,11Z,14Z,17Z)/0:0); Dihydroxyacetone phosphate; Eicosapentaenoyl-CoA; Glycerol 3-phosphate; Hydrogen Ion; LysoPA(16:0/0:0); NAD; NADH; PA(16:0/20:5(5Z,8Z,11Z,14Z,17Z)); Phosphate; TG(16:0/20:5(5Z,8Z,11Z,14Z,17Z)/20:4(5Z,8Z,11Z,14Z)); Water

## Summary
A triglyceride (TG, triacylglycerol, TAG, or triacylglyceride) is an ester derived from glycerol and three fatty acids. Triglycerides are the main constituents of body fat in humans and other animals, as well as vegetable fat. They are also present in the blood to enable the bidirectional transference of adipose fat and blood glucose from the liver, and are a major component of human skin oils. (Wikipedia) De novo biosynthesis of triglycerides is also known as the phosphatidic acid pathway, and it is mainly associated with the liver and adipose tissue. All membrane-localized enzymes are coloured dark green in the image. First, dihydroxyacetone phosphate (or glycerone phosphate) from glycolysis is used by the cytosolic enzyme glycerol-3-phosphate dehydrogenase [NAD(+)] to synthesize sn-glycerol 3-phosphate. Second, the mitochondrial outer membrane enzyme glycerol-3-phosphate acyltransferase esterifies an acyl-group to the sn-1 position of sn-glycerol 3-phosphate to form 1-acyl-sn-glycerol 3-phosphate (lysophosphatidic acid or LPA). The next three steps are localized to the endoplasmic reticulum membrane. The enzyme 1-acyl-sn-glycerol-3-phosphate acyltransferase converts LPA into phosphatidic acid (1,2-diacyl-sn-glycerol 3-phosphate) by esterifying an acyl-group to the sn-2 position of the glycerol backbone. Next, magnesium-dependent phosphatidate phosphatase catalyzes the conversion of phosphatidic acid into diacylglycerol. Last, the enzyme diacylglycerol O-acyltransferase synthesizes triacylglycerol from diacylglycerol and a fatty acyl-CoA.